EMBL GEMs Fusobacterium ulcerans ATCC 49185: Transport, Outer Membrane Porin
Organism: Fusobacterium ulcerans ATCC 49185
71 reactions and 3 genes.
The model file names no subsystems; reactions are grouped by the subsystem or pathway that their identifiers have in BiGG, VMH, KEGG or MetaCyc, so a group may be only a fragment of its pathway.

1. (R)-Propane-1,2-diol transport via diffusion (extracellular to periplasm)
   (R)-Propane-1,2-diol [extracellular space] <-> (R)-Propane-1,2-diol [periplasm]

2. LalaDgluMdap (tripeptide) transport via diffusion (extracellular to periplasm)
   L-alanine-D-glutamate-meso-2,6-diaminoheptanedioate [extracellular space] <-> L-alanine-D-glutamate-meso-2,6-diaminoheptanedioate [periplasm]

3. LalaDgluMdapDala (pentapeptide) transport via diffusion (extracellular to periplasm)
   L-alanine-D-glutamate-meso-2,6-diaminoheptanedioate-D-alanine [extracellular space] <-> L-alanine-D-glutamate-meso-2,6-diaminoheptanedioate-D-alanine [periplasm]

4. Acetoacetate transport via diffusion (extracellular to periplasm)
   Acetoacetate [extracellular space] <-> Acetoacetate [periplasm]

5. N-Acetyl-D-glucosamine transport via diffusion (extracellular to periplasm)
   N-Acetyl-D-glucosamine [extracellular space] <-> N-Acetyl-D-glucosamine [periplasm]

6. Acetate transport via diffusion (extracellular to periplasm)
   Acetate [extracellular space] <-> Acetate [periplasm]
   Genes: C4N20_RS05570 or C4N20_RS15445

7. Adenine transport via diffusion (extracellular to periplasm)
   Adenine [extracellular space] <-> Adenine [periplasm]

8. L-alanine transport via diffusion (extracellular to periplasm)
   L-Alanine [extracellular space] <-> L-Alanine [periplasm]

9. GlcNAc-anhMurNAc transport via diffusion (extracellular to periplasm)
   N-Acetyl-D-glucosamine(anhydrous)N-Acetylmuramic acid [extracellular space] <-> N-Acetyl-D-glucosamine(anhydrous)N-Acetylmuramic acid [periplasm]

10. L-asparagine transport via diffusion (extracellular to periplasm)
   L-Asparagine [extracellular space] <-> L-Asparagine [periplasm]

11. L-aspartate transport via diffusion (extracellular to periplasm)
   L-Aspartate [extracellular space] <-> L-Aspartate [periplasm]

12. Butyrate transport via diffusion (extracellular to periplasm)
   Butyrate (n-C4:0) [extracellular space] <-> Butyrate (n-C4:0) [periplasm]
   Genes: C4N20_RS05570 or C4N20_RS15445

13. Calcium (Ca+2) transport via diffusion (extracellular to periplasm), EC 3.6.3.8
   Calcium [extracellular space] <-> Calcium [periplasm]
   Genes: C4N20_RS05570 or C4N20_RS15445

14. Cadmium (Cd+2) transport via diffusion (extracellular to periplasm)
   Cadmium [extracellular space] <-> Cadmium [periplasm]
   Genes: C4N20_RS05570 or C4N20_RS15445

15. L-Cysteinylglycine transport via diffusion (extracellular to periplasm)
   Cys-Gly [extracellular space] <-> Cys-Gly [periplasm]

16. Citrate transport via diffusion (extracellular to periplasm)
   Citrate [extracellular space] <-> Citrate [periplasm]

17. Chloride (Cl-1) transport via diffusion (extracellular to periplasm)
   Chloride [extracellular space] <-> Chloride [periplasm]
   Genes: C4N20_RS05570 or C4N20_RS15445

18. CO2 transport via diffusion (extracellular to periplasm)
   CO2 [extracellular space] <-> CO2 [periplasm]
   Genes: C4N20_RS05570 or C4N20_RS15445

19. Cobalt (Co+2) transport via diffusion (extracellular to periplasm)
   Co2+ [extracellular space] <-> Co2+ [periplasm]
   Genes: C4N20_RS05570 or C4N20_RS15445

20. L-carnitine transport via diffusion (extracellular to periplasm)
   L-Carnitine [extracellular space] <-> L-Carnitine [periplasm]

21. Cytosine transport via diffusion (extracellular to periplasm)
   Cytosine [extracellular space] <-> Cytosine [periplasm]

22. Copper (Cu+2) transport via diffusion (extracellular to periplasm)
   Cu2+ [extracellular space] <-> Cu2+ [periplasm]
   Genes: C4N20_RS05570 or C4N20_RS15445

23. D-Alanine transport via diffusion (extracellular to periplasm)
   D-Alanine [extracellular space] <-> D-Alanine [periplasm]

24. 2-dehydro-3-deoxy-D-gluconate transport via diffusion (extracellular to periplasm)
   2-Dehydro-3-deoxy-D-gluconate [extracellular space] <-> 2-Dehydro-3-deoxy-D-gluconate [periplasm]

25. Ethanol transport via diffusion (extracellular to periplasm)
   Ethanol [extracellular space] <-> Ethanol [periplasm]
   Genes: C4N20_RS05570 or C4N20_RS15445

26. Iron (II) transport via diffusion (extracellular to periplasm)
   Fe2+ [extracellular space] <-> Fe2+ [periplasm]
   Genes: C4N20_RS05570 or C4N20_RS15445

27. Iron (III) transport via diffusion (extracellular to periplasm)
   Fe3+ [extracellular space] <-> Fe3+ [periplasm]
   Genes: C4N20_RS05570 or C4N20_RS15445

28. Formate transport via diffusion (extracellular to periplasm)
   Formate [extracellular space] <-> Formate [periplasm]
   Genes: C4N20_RS05570 or C4N20_RS15445

29. Glycero-3-phosphoethanolamine transport via diffusion (extracellular to periplasm)
   Sn-Glycero-3-phosphoethanolamine [extracellular space] <-> Sn-Glycero-3-phosphoethanolamine [periplasm]

30. Glycerophoglycerol transport via diffusion (extracellular to periplasm)
   Glycerophosphoglycerol [extracellular space] <-> Glycerophosphoglycerol [periplasm]

31. Galactitol transport via diffusion (extracellular to periplasm)
   Galactitol [extracellular space] <-> Galactitol [periplasm]

32. D-galacturonate transport via diffusion (extracellular to periplasm)
   D-Galacturonate [extracellular space] <-> D-Galacturonate [periplasm]
   Genes: C4N20_RS05570 or C4N20_RS15445

33. D-glucuronat transport via diffusion (extracellular to periplasm)
   D-Glucuronate [extracellular space] <-> D-Glucuronate [periplasm]
   Genes: C4N20_RS05570 or C4N20_RS15445

34. L-glutamine transport via diffusion (extracellular to periplasm)
   L-Glutamine [extracellular space] <-> L-Glutamine [periplasm]

35. Glycerol transport via diffusion (extracellular to periplasm)
   Glycerol [extracellular space] <-> Glycerol [periplasm]
   Genes: C4N20_RS05570 or C4N20_RS15445

36. Glycine transport via diffusion (extracellular to periplasm)
   Glycine [extracellular space] <-> Glycine [periplasm]

37. Glutathione transport via diffusion (extracellular to periplasm)
   Reduced glutathione [extracellular space] <-> Reduced glutathione [periplasm]

38. H2O transport via diffusion (extracellular to periplasm)
   H2O [extracellular space] <-> H2O [periplasm]
   Genes: C4N20_RS05570 or C4N20_RS15445 (can also be spontaneous)

39. Hydrogen transport via diffusion (extracellular to periplasm)
   H2 [extracellular space] <-> H2 [periplasm]
   Genes: C4N20_RS05570 or C4N20_RS15445

40. Proton transport via diffusion (extracellular to periplasm)
   H+ [extracellular space] <-> H+ [periplasm]
   Genes: C4N20_RS05570 or C4N20_RS15445

41. Hypoxanthine transport via diffusion (extracellular to periplasm)
   Hypoxanthine [extracellular space] <-> Hypoxanthine [periplasm]
   Genes: C4N20_RS05570 or C4N20_RS15445

42. Citrate transport via diffusion extracellular to periplasm
   Isocitrate [extracellular space] <-> Isocitrate [periplasm]

43. L-isoleucine transport via diffusion (extracellular to periplasm)
   L-Isoleucine [extracellular space] <-> L-Isoleucine [periplasm]
   Genes: C4N20_RS05570 or C4N20_RS15445

44. Indole transport via diffusion (extracellular to periplasm)
   Indole [extracellular space] <-> Indole [periplasm]

45. Inositol transport via diffusion (extracellular to periplasm)
   Myo-Inositol [extracellular space] <-> Myo-Inositol [periplasm]

46. Potassium transport via diffusion (extracellular to periplasm)
   Potassium [extracellular space] <-> Potassium [periplasm]
   Genes: C4N20_RS05570 or C4N20_RS15445

47. L-alanyl-L-glutamate transport via diffusion (extracellular to periplasm)
   L-alanine-L-glutamate [extracellular space] <-> L-alanine-L-glutamate [periplasm]

48. Lactose transport via diffusion (extracellular to periplasm)
   Lactose [extracellular space] <-> Lactose [periplasm]

49. L-leucine transport via diffusion (extracellular to periplasm)
   L-Leucine [extracellular space] <-> L-Leucine [periplasm]
   Genes: C4N20_RS05570 or C4N20_RS15445

50. Methanol transport via diffusion (extracellular to periplasm)
   Methanol [extracellular space] <-> Methanol [periplasm]
   Genes: C4N20_RS05570 or C4N20_RS15445

51. Magnesium (Mg+2) transport via diffusion (extracellular to periplasm)
   Magnesium [extracellular space] <-> Magnesium [periplasm]
   Genes: C4N20_RS05570 or C4N20_RS15445

52. Manganese (Mn+2) transport via diffusion (extracellular to periplasm)
   Mn2+ [extracellular space] <-> Mn2+ [periplasm]
   Genes: C4N20_RS05570 or C4N20_RS15445

53. Nitrious oxide transport via diffusion (extracellular to periplasm)
   Nitrous oxide [extracellular space] <-> Nitrous oxide [periplasm]

54. Sodium transport via diffusion (extracellular to periplasm)
   Sodium [extracellular space] <-> Sodium [periplasm]
   Genes: C4N20_RS05570 or C4N20_RS15445

55. Ammonia transport via diffusion (extracellular to periplasm)
   Ammonium [extracellular space] <-> Ammonium [periplasm]
   Genes: C4N20_RS05570 or C4N20_RS15445 (can also be spontaneous)

56. Nickel transport via diffusion (extracellular to periplasm)
   Nickel [extracellular space] <-> Nickel [periplasm]
   Genes: C4N20_RS05570 or C4N20_RS15445

57. Nitrite transport via diffusion (extracellular to periplasm)
   Nitrite [extracellular space] <-> Nitrite [periplasm]
   Genes: C4N20_RS05570 or C4N20_RS15445

58. Nitrate transport via diffusion (extracellular to periplasm)
   Nitrate [extracellular space] <-> Nitrate [periplasm]
   Genes: C4N20_RS05570 or C4N20_RS15445

59. Phosphate transport via diffusion (extracellular to periplasm)
   Phosphate [extracellular space] <-> Phosphate [periplasm]
   Genes: C4N20_RS05570 or C4N20_RS15445

60. Pantothenate transport via diffusion (extracellular to periplasm)
   (R)-Pantothenate [extracellular space] <-> (R)-Pantothenate [periplasm]

61. Propionate transport via diffusion
   Propionate (n-C3:0) [extracellular space] <-> Propionate (n-C3:0) [periplasm]
   Genes: C4N20_RS05570 or C4N20_RS15445

62. Putrescine transport via diffusion (extracellular to periplasm)
   Putrescine [extracellular space] <-> Putrescine [periplasm]

63. Pyruvate transport via diffusion (extracellular to periplasm)
   Pyruvate [extracellular space] <-> Pyruvate [periplasm]
   Genes: C4N20_RS05570 or C4N20_RS15445

64. Ribose transport via diffusion (extracellular to periplasm)
   D-Ribose [extracellular space] <-> D-Ribose [periplasm]

65. L-serine transport via diffusion (extracellular to periplasm)
   L-Serine [extracellular space] <-> L-Serine [periplasm]

66. Sulfate transport via diffusion (extracellular to periplasm)
   Sulfate [extracellular space] <-> Sulfate [periplasm]
   Genes: C4N20_RS05570 or C4N20_RS15445

67. Sucrose transport transport via diffusion (extracellular to periplasm)
   Sucrose [extracellular space] <-> Sucrose [periplasm]

68. Sucrose transport via permease
   Sucrose [periplasm] -> Sucrose [cytosol]
   Genes: C4N20_RS02740

69. L-valine transport via diffusion (extracellular to periplasm)
   L-Valine [extracellular space] <-> L-Valine [periplasm]
   Genes: C4N20_RS05570 or C4N20_RS15445

70. Xanthine transport via diffusion (extracellular to periplasm)
   Xanthine [extracellular space] <-> Xanthine [periplasm]

71. Zinc (Zn+2) transport via diffusion (extracellular to periplasm)
   Zinc [extracellular space] <-> Zinc [periplasm]
   Genes: C4N20_RS05570 or C4N20_RS15445

Genes: C4N20_RS05570, C4N20_RS15445, C4N20_RS02740